Escherichia coli str. K-12 substr. MG1655 (dsd5kq/UVA-iGEM-2025-Model-): Transport, Outer Membrane Porin (part 2 of 2)
Organism: Escherichia coli str. K-12 substr. MG1655
276 reactions and 9 genes.

141. D-glucuronate 1-phosphate transport via diffusion (extracellular to periplasm)
   D-Glucuronate 1-phosphate [extracellular space] <-> D-Glucuronate 1-phosphate [periplasm]
   Genes: ompN [b1377] or phoE [b0241] or ompF [b0929] or ompC [b2215]
   MetaNetX MNXR100231

142. UDP-D-glucuronate transport via diffusion (extracellular to periplasm)
   UDP-D-glucuronate [extracellular space] <-> UDP-D-glucuronate [periplasm]
   Genes: ompN [b1377] or phoE [b0241] or ompF [b0929] or ompC [b2215]
   MetaNetX MNXR105066

143. Isethionate transport via diffusion (extracellular to periplasm)
   Isethionic acid [extracellular space] <-> Isethionic acid [periplasm]
   Genes: ompN [b1377] or phoE [b0241] or ompF [b0929] or ompC [b2215]
   MetaNetX MNXR100881

144. UDPglucose transport via diffusion (extracellular to periplasm)
   UDPglucose [extracellular space] <-> UDPglucose [periplasm]
   Genes: ompN [b1377] or phoE [b0241] or ompF [b0929] or ompC [b2215]
   MetaNetX MNXR105071

145. UDPgalactose transport via diffusion (extracellular to periplasm)
   UDPgalactose [extracellular space] <-> UDPgalactose [periplasm]
   Genes: ompC [b2215] or ompF [b0929] or ompN [b1377] or phoE [b0241]
   MetaNetX MNXR105061

146. N-acetyl-D-glucosamine 1-phosphate transport via diffusion (extracellular to periplasm)
   N-Acetyl-D-glucosamine 1-phosphate [extracellular space] <-> N-Acetyl-D-glucosamine 1-phosphate [periplasm]
   Genes: ompN [b1377] or phoE [b0241] or ompF [b0929] or ompC [b2215]
   MetaNetX MNXR95246

147. UDP-N-acetyl-D-glucosamine transport via diffusion (extracellular to periplasm)
   UDP-N-acetyl-D-glucosamine [extracellular space] <-> UDP-N-acetyl-D-glucosamine [periplasm]
   Genes: ompN [b1377] or phoE [b0241] or ompF [b0929] or ompC [b2215]
   MetaNetX MNXR105021

148. UDP-N-acetyl-D-galactosamine transport via diffusion (extracellular to periplasm)
   UDP-N-acetyl-D-galactosamine [extracellular space] <-> UDP-N-acetyl-D-galactosamine [periplasm]
   Genes: ompN [b1377] or phoE [b0241] or ompF [b0929] or ompC [b2215]
   MetaNetX MNXR105046

149. Methanesulfonate transport via diffusion (extracellular to periplasm)
   Methanesulfonate [extracellular space] <-> Methanesulfonate [periplasm]
   Genes: ompN [b1377] or phoE [b0241] or ompF [b0929] or ompC [b2215]
   MetaNetX MNXR101742

150. Glycerol-2-phosphate transport via diffusion (extracellular to periplasm)
   Glycerol 2-phosphate [extracellular space] <-> Glycerol 2-phosphate [periplasm]
   Genes: ompN [b1377] or phoE [b0241] or ompF [b0929] or ompC [b2215]
   MetaNetX MNXR100319

151. Phospho-L-serine transport via diffusion (extracellular to periplasm)
   O-Phospho-L-serine [extracellular space] <-> O-Phospho-L-serine [periplasm]
   Genes: ompN [b1377] or phoE [b0241] or ompF [b0929] or ompC [b2215]
   MetaNetX MNXR103246

152. Ribose 5-phosphate transport via diffusion (extracellular to periplasm)
   Alpha-D-Ribose 5-phosphate [extracellular space] <-> Alpha-D-Ribose 5-phosphate [periplasm]
   Genes: ompN [b1377] or phoE [b0241] or ompF [b0929] or ompC [b2215]
   MetaNetX MNXR103411

153. Phospho-L-threonine transport via diffusion (extracellular to periplasm)
   L-Threonine O-3-phosphate [extracellular space] <-> L-Threonine O-3-phosphate [periplasm]
   Genes: ompN [b1377] or phoE [b0241] or ompF [b0929] or ompC [b2215]
   MetaNetX MNXR104845

154. Phopho-L-tyrosine transport via diffusion (extracellular to periplasm)
   Phosphotyrosine [extracellular space] <-> Phosphotyrosine [periplasm]
   Genes: ompN [b1377] or phoE [b0241] or ompF [b0929] or ompC [b2215]
   MetaNetX MNXR104999

155. Citrate transport via diffusion (extracellular to periplasm)
   Citrate [extracellular space] <-> Citrate [periplasm]
   Genes: ompN [b1377] or phoE [b0241] or ompF [b0929] or ompC [b2215]
   Rhea 33183, 33184; MetaNetX MNXR96756

156. N-Acetyl-D-glucosamine transport via diffusion (extracellular to periplasm)
   N-Acetyl-D-glucosamine [extracellular space] <-> N-Acetyl-D-glucosamine [periplasm]
   Genes: ompN [b1377] or phoE [b0241] or ompF [b0929] or ompC [b2215]
   MetaNetX MNXR95252

157. Glucose 6-phosphate transport via diffusion (extracellular to periplasm)
   D-Glucose 6-phosphate [extracellular space] <-> D-Glucose 6-phosphate [periplasm]
   Genes: ompN [b1377] or phoE [b0241] or ompF [b0929] or ompC [b2215]
   MetaNetX MNXR99915

158. Molybdate transport via diffusion (extracellular to periplasm)
   Molybdate [extracellular space] <-> Molybdate [periplasm]
   Genes: ompN [b1377] or phoE [b0241] or ompF [b0929] or ompC [b2215]
   Rhea 34907, 34908; MetaNetX MNXR101690

159. Nickel transport via diffusion (extracellular to periplasm)
   Nickel [extracellular space] <-> Nickel [periplasm]
   Genes: ompN [b1377] or phoE [b0241] or ompF [b0929] or ompC [b2215]
   Rhea 29831, 29832; MetaNetX MNXR101958

160. Hydrogen peroxide transport via diffusion (external)
   Hydrogen peroxide [extracellular space] <-> Hydrogen peroxide [periplasm]
   Genes: ompN [b1377] or phoE [b0241] or ompF [b0929] or ompC [b2215]
   MetaNetX MNXR98640

161. Adenine transport via diffusion (extracellular to periplasm)
   Adenine [extracellular space] <-> Adenine [periplasm]
   Genes: ompN [b1377] or phoE [b0241] or ompF [b0929] or ompC [b2215]
   MetaNetX MNXR95445

162. Agmatine transport via diffusion (extracellular to periplasm)
   Agmatine [extracellular space] <-> Agmatine [periplasm]
   Genes: ompN [b1377] or phoE [b0241] or ompF [b0929] or ompC [b2215]
   MetaNetX MNXR95556

163. L-alanine transport via diffusion (extracellular to periplasm)
   L-Alanine [extracellular space] <-> L-Alanine [periplasm]
   Genes: ompC [b2215] or phoE [b0241] or ompN [b1377] or ompF [b0929]
   MetaNetX MNXR95706

164. Beta-alanine transport via diffusion (extracellular to periplasm)
   Beta-Alanine [extracellular space] <-> Beta-Alanine [periplasm]
   Genes: ompN [b1377] or phoE [b0241] or ompF [b0929] or ompC [b2215]
   MetaNetX MNXR95682

165. D-Alanine transport via diffusion (extracellular to periplasm)
   D-Alanine [extracellular space] <-> D-Alanine [periplasm]
   Genes: ompN [b1377] or phoE [b0241] or ompF [b0929] or ompC [b2215]
   MetaNetX MNXR95702

166. AMP transport via diffusion (extracellular to periplasm)
   AMP [extracellular space] <-> AMP [periplasm]
   Genes: ompF [b0929] or ompC [b2215] or phoE [b0241] or ompN [b1377]
   MetaNetX MNXR95830

167. L-arabinose transport via diffusion (extracellular to periplasm)
   L-Arabinose [extracellular space] <-> L-Arabinose [periplasm]
   Genes: ompN [b1377] or phoE [b0241] or ompF [b0929] or ompC [b2215]
   MetaNetX MNXR95913

168. L-arginine transport via diffusion (extracellular to periplasm)
   L-Arginine [extracellular space] <-> L-Arginine [periplasm]
   Genes: ompN [b1377] or phoE [b0241] or ompF [b0929] or ompC [b2215]
   Rhea 32143, 32144; MetaNetX MNXR95951

169. L-ascorbate transport via diffusion (extracellular to periplasm)
   L-Ascorbate [extracellular space] <-> L-Ascorbate [periplasm]
   Genes: ompN [b1377] or phoE [b0241] or ompF [b0929] or ompC [b2215]
   MetaNetX MNXR96048

170. S-methyl-L-methionine transport via diffusion (extracellular to periplasm)
   S-Methyl-L-methionine [extracellular space] <-> S-Methyl-L-methionine [periplasm]
   Genes: ompN [b1377] or phoE [b0241] or ompF [b0929] or ompC [b2215]
   MetaNetX MNXR101659

171. Iron (III) transport via diffusion (extracellular to periplasm)
   Iron (Fe3+) [extracellular space] <-> Iron (Fe3+) [periplasm]
   Genes: ompN [b1377] or phoE [b0241] or ompF [b0929] or ompC [b2215]
   Rhea 34971, 34972; MetaNetX MNXR99522

172. Magnesium (Mg+2) transport via diffusion (extracellular to periplasm)
   Magnesium [extracellular space] <-> Magnesium [periplasm]
   Genes: ompN [b1377] or phoE [b0241] or ompF [b0929] or ompC [b2215]
   Rhea 29827, 29828; MetaNetX MNXR101507

173. Zinc (Zn+2) transport via diffusion (extracellular to periplasm)
   Zinc [extracellular space] <-> Zinc [periplasm]
   Genes: ompN [b1377] or phoE [b0241] or ompF [b0929] or ompC [b2215]
   Rhea 29351, 29352; MetaNetX MNXR105280

174. Cadmium (Cd+2) transport via diffusion (extracellular to periplasm)
   Cadmium [extracellular space] <-> Cadmium [periplasm]
   Genes: ompN [b1377] or phoE [b0241] or ompF [b0929] or ompC [b2215]
   Rhea 28707, 28708; MetaNetX MNXR96499

175. Arsenite transport via diffusion (extracellular to periplasm)
   Arsenite [extracellular space] <-> Arsenite [periplasm]
   Genes: ompN [b1377] or phoE [b0241] or ompF [b0929] or ompC [b2215]
   MetaNetX MNXR96073

176. 2-O-alpha-mannosyl-D-glycerate transport via diffusion (extracellular to periplasm)
   2(alpha-D-Mannosyl)-D-glycerate [extracellular space] <-> 2(alpha-D-Mannosyl)-D-glycerate [periplasm]
   Genes: ompN [b1377] or phoE [b0241] or ompF [b0929] or ompC [b2215]
   MetaNetX MNXR101395

177. D-fructuronate transport via diffusion (extracellular)
   D-Fructuronate [extracellular space] <-> D-Fructuronate [periplasm]
   Genes: ompN [b1377] or phoE [b0241] or ompF [b0929] or ompC [b2215]
   MetaNetX MNXR99659

178. D-glycerate transport via diffusion (extracellular to periplasm)
   (R)-Glycerate [extracellular space] <-> (R)-Glycerate [periplasm]
   Genes: ompN [b1377] or phoE [b0241] or ompF [b0929] or ompC [b2215]
   MetaNetX MNXR100323

179. Cobalt (Co+2) transport via diffusion (extracellular to periplasm)
   Co2+ [extracellular space] <-> Co2+ [periplasm]
   Genes: ompN [b1377] or phoE [b0241] or ompF [b0929] or ompC [b2215]
   Rhea 28578, 28579; MetaNetX MNXR96821

180. DIMP transport via diffusion (extracellular to periplasm)
   DIMP C10H12N4O7P [extracellular space] <-> DIMP C10H12N4O7P [periplasm]
   Genes: ompN [b1377] or phoE [b0241] or ompF [b0929] or ompC [b2215]
   MetaNetX MNXR97463

181. Xanthosine transport via diffusion (extracellular to periplasm)
   Xanthosine [extracellular space] <-> Xanthosine [periplasm]
   Genes: ompN [b1377] or phoE [b0241] or ompF [b0929] or ompC [b2215]
   MetaNetX MNXR105247

182. Mercury (Hg+2) transport via diffusion (extracellular to periplasm)
   Mercury charged 2 [extracellular space] <-> Mercury charged 2 [periplasm]
   Genes: ompN [b1377] or phoE [b0241] or ompF [b0929] or ompC [b2215]
   Rhea 32815, 32816; MetaNetX MNXR100625

183. Dihydroxyacetone transport via diffusion (extracellular to periplasm)
   Dihydroxyacetone [extracellular space] <-> Dihydroxyacetone [periplasm]
   Genes: ompN [b1377] or phoE [b0241] or ompF [b0929] or ompC [b2215]
   MetaNetX MNXR97367

184. Ethanol transport via diffusion (extracellular to periplasm)
   Ethanol [extracellular space] <-> Ethanol [periplasm]
   Genes: ompN [b1377] or phoE [b0241] or ompF [b0929] or ompC [b2215]
   Rhea 35267, 35268; MetaNetX MNXR97980

185. Acetoacetate transport via diffusion (extracellular to periplasm)
   Acetoacetate [extracellular space] <-> Acetoacetate [periplasm]
   Genes: ompN [b1377] or phoE [b0241] or ompF [b0929] or ompC [b2215]
   Rhea 29751, 29752; MetaNetX MNXR95208

186. H2s transport via diffusion (extracellular to periplasm)
   Hydrogen sulfide [extracellular space] <-> Hydrogen sulfide [periplasm]
   Genes: phoE [b0241] or ompN [b1377] or ompC [b2215] or ompF [b0929]
   MetaNetX MNXR100494

187. LalaDgluMdapDala (pentapeptide) transport via diffusion (extracellular to periplasm)
   L-alanine-D-glutamate-meso-2,6-diaminoheptanedioate-D-alanine [extracellular space] <-> L-alanine-D-glutamate-meso-2,6-diaminoheptanedioate-D-alanine [periplasm]
   Genes: ompN [b1377] or phoE [b0241] or ompF [b0929] or ompC [b2215]
   MetaNetX MNXR95051

188. Copper (Cu+2) transport via diffusion (extracellular to periplasm)
   Copper [extracellular space] <-> Copper [periplasm]
   Genes: phoE [b0241] or ompN [b1377] or ompC [b2215] or ompF [b0929]
   Rhea 28703, 28704; MetaNetX MNXR96951

189. Chloride (Cl-1) transport via diffusion (extracellular to periplasm)
   Chloride [extracellular space] <-> Chloride [periplasm]
   Genes: ompN [b1377] or phoE [b0241] or ompF [b0929] or ompC [b2215]
   Rhea 29823, 29824; MetaNetX MNXR96797

190. L-proline transport via diffusion (extracellular to periplasm)
   L-Proline [extracellular space] <-> L-Proline [periplasm]
   Genes: phoE [b0241] or ompN [b1377] or ompC [b2215] or ompF [b0929]
   MetaNetX MNXR103213

191. D-sorbitol transport via diffusion (extracellular to periplasm)
   D-Sorbitol [extracellular space] <-> D-Sorbitol [periplasm]
   Genes: ompN [b1377] or phoE [b0241] or ompF [b0929] or ompC [b2215]
   MetaNetX MNXR104288

192. Alpha-ketoglutarate transport via diffusion (extracellular to periplasm)
   2-Oxoglutarate [extracellular space] <-> 2-Oxoglutarate [periplasm]
   Genes: ompN [b1377] or phoE [b0241] or ompF [b0929] or ompC [b2215]
   MetaNetX MNXR95663

193. Allantoin transport via diffusion (extracellular to periplasm)
   Allantoin [extracellular space] <-> Allantoin [periplasm]
   Genes: ompN [b1377] or phoE [b0241] or ompF [b0929] or ompC [b2215]
   MetaNetX MNXR95771

194. L-asparagine transport via diffusion (extracellular to periplasm)
   L-Asparagine [extracellular space] <-> L-Asparagine [periplasm]
   Genes: ompN [b1377] or phoE [b0241] or ompF [b0929] or ompC [b2215]
   MetaNetX MNXR96069

195. Tyramine transport via diffusion (extracellular to periplasm)
   Tyramine [extracellular space] <-> Tyramine [periplasm]
   Genes: ompN [b1377] or phoE [b0241] or ompF [b0929] or ompC [b2215]
   MetaNetX MNXR104985

196. CMP transport via diffusion (extracellular to periplasm)
   CMP [extracellular space] <-> CMP [periplasm]
   Genes: ompN [b1377] or phoE [b0241] or ompF [b0929] or ompC [b2215]
   MetaNetX MNXR96806

197. DUMP transport via diffusion (extracellular to periplasm)
   DUMP [extracellular space] <-> DUMP [periplasm]
   Genes: ompN [b1377] or phoE [b0241] or ompF [b0929] or ompC [b2215]
   MetaNetX MNXR97813

198. XMP transport via diffusion (extracellular to periplasm)
   Xanthosine 5'-phosphate [extracellular space] <-> Xanthosine 5'-phosphate [periplasm]
   Genes: ompN [b1377] or phoE [b0241] or ompF [b0929] or ompC [b2215]
   MetaNetX MNXR105231

199. LalaDgluMdap (tripeptide) transport via diffusion (extracellular to periplasm)
   L-alanine-D-glutamate-meso-2,6-diaminoheptanedioate [extracellular space] <-> L-alanine-D-glutamate-meso-2,6-diaminoheptanedioate [periplasm]
   Genes: ompN [b1377] or phoE [b0241] or ompF [b0929] or ompC [b2215]
   MetaNetX MNXR94971

200. GlcNAc-anhMurNAc transport via diffusion (extracellular to periplasm)
   N-Acetyl-D-glucosamine(anhydrous)N-Acetylmuramic acid [extracellular space] <-> N-Acetyl-D-glucosamine(anhydrous)N-Acetylmuramic acid [periplasm]
   Genes: ompN [b1377] or phoE [b0241] or ompF [b0929] or ompC [b2215]
   MetaNetX MNXR95839

201. Formaldehyde transport via diffusion (extracellular to periplasm)
   Formaldehyde [extracellular space] <-> Formaldehyde [periplasm]
   Genes: ompN [b1377] or phoE [b0241] or ompF [b0929] or ompC [b2215]
   MetaNetX MNXR99238

202. D-cysteine transport via diffusion (extracellular to periplasm)
   D-Cysteine [extracellular space] <-> D-Cysteine [periplasm]
   Genes: ompN [b1377] or phoE [b0241] or ompF [b0929] or ompC [b2215]
   MetaNetX MNXR96997

203. Glycero-3-phospho-1-inositol transport via diffusion (extracellular to periplasm)
   Sn-Glycero-3-phospho-1-inositol [extracellular space] <-> Sn-Glycero-3-phospho-1-inositol [periplasm]
   Genes: ompN [b1377] or phoE [b0241] or ompF [b0929] or ompC [b2215]
   Rhea 32915, 32916; MetaNetX MNXR99888

204. Glycerophoglycerol transport via diffusion (extracellular to periplasm)
   Glycerophosphoglycerol [extracellular space] <-> Glycerophosphoglycerol [periplasm]
   Genes: ompN [b1377] or phoE [b0241] or ompF [b0929] or ompC [b2215]
   MetaNetX MNXR99886

205. Glycero-3-phosphoethanolamine transport via diffusion (extracellular to periplasm)
   Sn-Glycero-3-phosphoethanolamine [extracellular space] <-> Sn-Glycero-3-phosphoethanolamine [periplasm]
   Genes: ompC [b2215] or ompF [b0929] or ompN [b1377] or phoE [b0241]
   MetaNetX MNXR99884

206. Glycero-3-phosphocholine transport via diffusion (extracellular to periplasm)
   Sn-Glycero-3-phosphocholine [extracellular space] <-> Sn-Glycero-3-phosphocholine [periplasm]
   Genes: ompN [b1377] or phoE [b0241] or ompF [b0929] or ompC [b2215]
   Rhea 32911, 32912; MetaNetX MNXR99874

207. DAMP transport via diffusion (extracellular to periplasm)
   DAMP [extracellular space] <-> DAMP [periplasm]
   Genes: ompN [b1377] or phoE [b0241] or ompF [b0929] or ompC [b2215]
   MetaNetX MNXR97136

208. DCMP transport via diffusion (extracellular to periplasm)
   DCMP [extracellular space] <-> DCMP [periplasm]
   Genes: ompN [b1377] or phoE [b0241] or ompF [b0929] or ompC [b2215]
   MetaNetX MNXR97186

209. DGMP transport via diffusion (extracellular to periplasm)
   DGMP [extracellular space] <-> DGMP [periplasm]
   Genes: ompN [b1377] or phoE [b0241] or ompF [b0929] or ompC [b2215]
   MetaNetX MNXR97322

210. DTMP transport via diffusion (extracellular to periplasm)
   DTMP [extracellular space] <-> DTMP [periplasm]
   Genes: ompN [b1377] or phoE [b0241] or ompF [b0929] or ompC [b2215]
   MetaNetX MNXR97806

211. GMP transport via diffusion (extracellular to periplasm)
   GMP [extracellular space] <-> GMP [periplasm]
   Genes: ompF [b0929] or ompC [b2215] or phoE [b0241] or ompN [b1377]
   MetaNetX MNXR100386

212. IMP transport via diffusion (extracellular to periplasm)
   IMP [extracellular space] <-> IMP [periplasm]
   Genes: ompN [b1377] or phoE [b0241] or ompF [b0929] or ompC [b2215]
   MetaNetX MNXR100831

213. UMP transport via diffusion (extracellular to periplasm)
   UMP [extracellular space] <-> UMP [periplasm]
   Genes: ompC [b2215] or ompF [b0929] or ompN [b1377] or phoE [b0241]
   Rhea 27926, 27927; MetaNetX MNXR105127

214. D-glucose 1-phosphate transport via diffusion
   D-Glucose 1-phosphate [extracellular space] <-> D-Glucose 1-phosphate [periplasm]
   Genes: ompN [b1377] or phoE [b0241] or ompF [b0929] or ompC [b2215]
   MetaNetX MNXR99849

215. Shikimate transport via diffusion (extracellular to periplasm)
   Shikimate [extracellular space] <-> Shikimate [periplasm]
   Genes: ompN [b1377] or phoE [b0241] or ompF [b0929] or ompC [b2215]
   MetaNetX MNXR104394

216. Manganese (Mn+2) transport via diffusion (extracellular to periplasm)
   Manganese [extracellular space] <-> Manganese [periplasm]
   Genes: ompN [b1377] or phoE [b0241] or ompF [b0929] or ompC [b2215]
   Rhea 28699, 28700; MetaNetX MNXR101670

217. D-galactose 1-phosphate transport via diffusion (extracellular to periplasm)
   Alpha-D-Galactose 1-phosphate [extracellular space] <-> Alpha-D-Galactose 1-phosphate [periplasm]
   Genes: ompN [b1377] or phoE [b0241] or ompF [b0929] or ompC [b2215]
   MetaNetX MNXR99923

218. Superoxide anion transport via diffusion (extracellular to periplasm)
   Superoxide anion [extracellular space] <-> Superoxide anion [periplasm]
   Genes: phoE [b0241] or ompN [b1377] or ompC [b2215] or ompF [b0929]
   MetaNetX MNXR102089

219. L-homoserine transport via diffusion (extracellular to periplasm)
   L-Homoserine [extracellular space] <-> L-Homoserine [periplasm]
   Genes: ompN [b1377] or phoE [b0241] or ompF [b0929] or ompC [b2215]
   MetaNetX MNXR100678

220. SO2 transport via diffusion (extracellular to periplasm)
   Sulfur dioxide [extracellular space] <-> Sulfur dioxide [periplasm]
   Genes: ompN [b1377] or phoE [b0241] or ompF [b0929] or ompC [b2215]
   MetaNetX MNXR104456

221. O-Acetyl-L-serine transport via diffusion (extracellular to periplasm)
   O-Acetyl-L-serine [extracellular space] <-> O-Acetyl-L-serine [periplasm]
   Genes: phoE [b0241] or ompN [b1377] or ompC [b2215] or ompF [b0929]
   Rhea 29659, 29660; MetaNetX MNXR95416

222. D-alanyl-D-alanine (DalaDala) transport via diffusion (extracellular to periplasm)
   D-Alanyl-D-alanine [extracellular space] <-> D-Alanyl-D-alanine [periplasm]
   Genes: ompN [b1377] or phoE [b0241] or ompF [b0929] or ompC [b2215]
   MetaNetX MNXR95679

223. Malate transport via diffusion (extracellular to periplasm)
   L-Malate [extracellular space] <-> L-Malate [periplasm]
   Genes: ompN [b1377] or phoE [b0241] or ompF [b0929] or ompC [b2215]
   MetaNetX MNXR101367

224. Nitrate transport via diffusion (extracellular to periplasm)
   Nitrate [extracellular space] <-> Nitrate [periplasm]
   Genes: ompF [b0929] or ompN [b1377] or phoE [b0241] or ompC [b2215]
   Rhea 34923, 34924; MetaNetX MNXR101992

225. Guanosine transport via diffusion (extracellular to periplasm)
   Guanosine [extracellular space] <-> Guanosine [periplasm]
   Genes: ompN [b1377] or phoE [b0241] or ompF [b0929] or ompC [b2215]
   MetaNetX MNXR100433

226. Formate transport via diffusion (extracellular to periplasm)
   Formate [extracellular space] <-> Formate [periplasm]
   Genes: ompN [b1377] or phoE [b0241] or ompF [b0929] or ompC [b2215]
   Rhea 29679, 29680; MetaNetX MNXR99620

227. Ribose transport via diffusion (extracellular to periplasm)
   D-Ribose [extracellular space] <-> D-Ribose [periplasm]
   Genes: ompN [b1377] or phoE [b0241] or ompF [b0929] or ompC [b2215]
   MetaNetX MNXR104036

228. Thiamine transport via diffusion (extracellular to periplasm)
   Thiamin [extracellular space] <-> Thiamin [periplasm]
   Genes: ompN [b1377] or phoE [b0241] or ompF [b0929] or ompC [b2215]
   Rhea 34919, 34920; MetaNetX MNXR104831

229. L-xylulose transport via diffusion (extracellular to periplasm)
   L-Xylulose [extracellular space] <-> L-Xylulose [periplasm]
   Genes: ompN [b1377] or phoE [b0241] or ompF [b0929] or ompC [b2215]
   MetaNetX MNXR105267

230. Allose transport via diffusion (extracellular to periplasm)
   D-Allose [extracellular space] <-> D-Allose [periplasm]
   Genes: ompN [b1377] or ompF [b0929] or phoE [b0241] or ompC [b2215]
   MetaNetX MNXR95776

231. Dihydroxyphenylacetaldehyde transport via diffusion (extracellular to periplasm)
   3,4-Dihydroxyphenylacetaldehyde [extracellular space] <-> 3,4-Dihydroxyphenylacetaldehyde [periplasm]
   Genes: ompN [b1377] or phoE [b0241] or ompF [b0929] or ompC [b2215]
   MetaNetX MNXR94848

232. 2,3-diaminopropionate transport via diffusion
   2,3-diaminopropionate [extracellular space] <-> 2,3-diaminopropionate [periplasm]
   Genes: ompN [b1377] or phoE [b0241] or ompF [b0929] or ompC [b2215]
   MetaNetX MNXR94728

233. Propanal transport via diffusion (extracellular to periplasm)
   Propanal [extracellular space] <-> Propanal [periplasm]
   Genes: ompN [b1377] or phoE [b0241] or ompF [b0929] or ompC [b2215]
   MetaNetX MNXR103071

234. Calcium (Ca+2) transport via diffusion (extracellular to periplasm), EC 3.6.3.8
   Calcium [extracellular space] <-> Calcium [periplasm]
   Genes: ompN [b1377] or phoE [b0241] or ompF [b0929] or ompC [b2215]
   Rhea 29671, 29672; MetaNetX MNXR96436

235. Copper (Cu+1) transport via diffusion (extracellular to periplasm)
   Cu+ [extracellular space] <-> Cu+ [periplasm]
   Genes: ompN [b1377] or phoE [b0241] or ompF [b0929] or ompC [b2215]
   MetaNetX MNXR96954

236. (R)-Propane-1,2-diol transport via diffusion (extracellular to periplasm)
   (R)-Propane-1,2-diol [extracellular space] <-> (R)-Propane-1,2-diol [periplasm]
   Genes: ompN [b1377] or phoE [b0241] or ompF [b0929] or ompC [b2215]
   MetaNetX MNXR94683

237. Fructose 6-phosphate transport via diffusion (extracellular to periplasm)
   D-Fructose 6-phosphate [extracellular space] <-> D-Fructose 6-phosphate [periplasm]
   Genes: ompN [b1377] or phoE [b0241] or ompF [b0929] or ompC [b2215]
   MetaNetX MNXR99076

238. D-glucosamine 6-phosphate transport via diffusion (extracellular to periplasm)
   D-Glucosamine 6-phosphate [extracellular space] <-> D-Glucosamine 6-phosphate [periplasm]
   Genes: ompN [b1377] or phoE [b0241] or ompF [b0929] or ompC [b2215]
   MetaNetX MNXR100031

239. L-Prolinylglycine transport via diffusion (extracellular to periplasm)
   L-Prolinylglycine [extracellular space] <-> L-Prolinylglycine [periplasm]
   Genes: ompN [b1377] or phoE [b0241] or ompF [b0929] or ompC [b2215]
   MetaNetX MNXR103191

240. L-Cysteinylglycine transport via diffusion (extracellular to periplasm)
   Cys Gly [extracellular space] <-> Cys Gly [periplasm]
   Genes: ompN [b1377] or phoE [b0241] or ompF [b0929] or ompC [b2215]
   MetaNetX MNXR96658

241. Glutathione (ox) transport via diffusion (extracellular to periplasm)
   Oxidized glutathione [extracellular space] <-> Oxidized glutathione [periplasm]
   Genes: ompN [b1377] or phoE [b0241] or ompF [b0929] or ompC [b2215]
   MetaNetX MNXR100443

242. Glutathione transport via diffusion (extracellular to periplasm)
   Reduced glutathione [extracellular space] <-> Reduced glutathione [periplasm]
   Genes: ompN [b1377] or phoE [b0241] or ompF [b0929] or ompC [b2215]
   MetaNetX MNXR100449

243. Tungstate transport via diffusion (extracellular to periplasm)
   Tungstate [extracellular space] <-> Tungstate [periplasm]
   Genes: ompN [b1377] or ompF [b0929] or ompC [b2215] or phoE [b0241]
   Rhea 32839, 32840; MetaNetX MNXR104979

244. L-galactonate transport via diffusion (extracellular to periplasm)
   L-Galactonate [extracellular space] <-> L-Galactonate [periplasm]
   Genes: ompF [b0929] or ompC [b2215] or ompN [b1377] or phoE [b0241]
   MetaNetX MNXR99959

245. D-Malate transport via diffusion (extracellular to periplasm)
   D-Malate [extracellular space] <-> D-Malate [periplasm]
   Genes: phoE [b0241] or ompN [b1377] or ompC [b2215] or ompF [b0929]
   MetaNetX MNXR101341

246. Orotate transport via diffusion (extracellular to periplasm)
   Orotate [extracellular space] <-> Orotate [periplasm]
   Genes: ompC [b2215] or ompN [b1377] or ompF [b0929] or phoE [b0241]
   MetaNetX MNXR102230

247. 5-Dehydro-D-gluconate transport via diffusion (extracellular to periplasm)
   5-Dehydro-D-gluconate [extracellular space] <-> 5-Dehydro-D-gluconate [periplasm]
   Genes: ompF [b0929] or ompN [b1377] or phoE [b0241] or ompC [b2215]
   MetaNetX MNXR95067

248. Propionate transport via diffusion
   Propionate (n-C3:0) [extracellular space] <-> Propionate (n-C3:0) [periplasm]
   Genes: ompF [b0929] or phoE [b0241] or ompN [b1377] or ompC [b2215]
   MetaNetX MNXR103094

249. Psicoselysine transporter via diffusion (extracellular)
   Psicoselysine [extracellular space] <-> Psicoselysine [periplasm]
   Genes: ompN [b1377] or ompF [b0929] or ompC [b2215] or phoE [b0241]
   Rhea 28450, 28451; MetaNetX MNXR103228

250. Thymine transport via diffusion (extracellular to periplasm)
   Thymine [extracellular space] <-> Thymine [periplasm]
   Genes: ompC [b2215] or phoE [b0241] or ompN [b1377] or ompF [b0929]
   MetaNetX MNXR104853

251. Minocycline transport via diffusion (extracellular to periplasm)
   Minocycline [extracellular space] <-> Minocycline [periplasm]
   Genes: ompF [b0929] or ompN [b1377] or phoE [b0241] or ompC [b2215]
   Rhea 35167, 35168; MetaNetX MNXR101582

252. Doxorubicin transport via diffusion (extracellular to periplasm)
   Doxorubicin [extracellular space] <-> Doxorubicin [periplasm]
   Genes: ompN [b1377] or ompF [b0929] or ompC [b2215] or phoE [b0241]
   Rhea 35079, 35080; MetaNetX MNXR97760

253. Chloramphenicol transport via diffusion (extracellular to periplasm)
   Chloramphenicol [extracellular space] <-> Chloramphenicol [periplasm]
   Genes: ompN [b1377] or ompC [b2215] or ompF [b0929] or phoE [b0241]
   Rhea 35287, 35288; MetaNetX MNXR96808

254. L-alanyl-L-glutamate transport via diffusion (extracellular to periplasm)
   L-alanine-L-glutamate [extracellular space] <-> L-alanine-L-glutamate [periplasm]
   Genes: ompF [b0929] or ompN [b1377] or phoE [b0241] or ompC [b2215]
   Rhea 35135, 35136; MetaNetX MNXR101005

255. 5-Methylthio-D-ribose transport via proton diffusion (extracellular to periplasm)
   5-Methylthio-D-ribose [extracellular space] <-> 5-Methylthio-D-ribose [periplasm]
   Genes: ompC [b2215] or ompN [b1377] or ompF [b0929] or phoE [b0241]
   Rhea 34955, 34956; MetaNetX MNXR95091

256. L-alanyl-D-glutamate transport via diffusion (extracellular to periplasm)
   L-alanine-D-glutamate [extracellular space] <-> L-alanine-D-glutamate [periplasm]
   Genes: phoE [b0241] or ompC [b2215] or ompN [b1377] or ompF [b0929]
   Rhea 35127, 35128; MetaNetX MNXR101003

257. 3-hydroxypropionate transport via diffusion (extracellular to periplasm)
   3-Hydroxypropanoate [extracellular space] <-> 3-Hydroxypropanoate [periplasm]
   Genes: ompC [b2215] or ompN [b1377] or ompF [b0929] or phoE [b0241]
   Rhea 34951, 34952; MetaNetX MNXR94904

258. Fusidic acid transport via diffusion (extracellular to periplasm)
   Fusidic acid [extracellular space] <-> Fusidic acid [periplasm]
   Genes: ompN [b1377] or ompC [b2215] or ompF [b0929] or phoE [b0241]
   Rhea 35103, 35104; MetaNetX MNXR99717

259. Quinate transport via diffusion (extracellular to periplasm)
   Quinate [extracellular space] <-> Quinate [periplasm]
   Genes: phoE [b0241] or ompC [b2215] or ompN [b1377] or ompF [b0929]
   Rhea 35195, 35196; MetaNetX MNXR103397

260. Selenate transport via diffusion (extracellular to periplasm)
   Selenate [extracellular space] <-> Selenate [periplasm]
   Genes: ompC [b2215] or ompN [b1377] or ompF [b0929] or phoE [b0241]
   Rhea 34887, 34888; MetaNetX MNXR104327

261. Methanol transport via diffusion (extracellular to periplasm)
   Methanol [extracellular space] <-> Methanol [periplasm]
   Genes: ompC [b2215] or ompF [b0929] or ompN [b1377] or phoE [b0241]
   Rhea 34871, 34872; MetaNetX MNXR101464

262. Tetracycline transport via diffusion (extracellular to periplasm)
   Tetracycline [extracellular space] <-> Tetracycline [periplasm]
   Genes: ompN [b1377] or ompF [b0929] or phoE [b0241] or ompC [b2215]
   Rhea 35239, 35240; MetaNetX MNXR104976

263. Selenite transport via diffusion (extracellular to periplasm)
   Selenite [extracellular space] <-> Selenite [periplasm]
   Genes: ompC [b2215] or ompN [b1377] or ompF [b0929] or phoE [b0241]
   Rhea 34891, 34892; MetaNetX MNXR104325

264. D-tartrate transport via diffusion (extracellular to periplasm)
   D-tartrate [extracellular space] <-> D-tartrate [periplasm]
   Genes: phoE [b0241] or ompN [b1377] or ompC [b2215] or ompF [b0929]
   Rhea 35199, 35200; MetaNetX MNXR104722

265. Biotin transport via diffusion (extracellular to periplasm)
   Biotin [extracellular space] <-> Biotin [periplasm]
   Genes: phoE [b0241] or ompC [b2215] or ompN [b1377] or ompF [b0929]
   Rhea 28458, 28459; MetaNetX MNXR96333

266. Arbutin transport via diffusion (extracellular to periplasm)
   Arbutin [extracellular space] -> Arbutin [periplasm]
   Genes: ompN [b1377] or ompC [b2215] or ompF [b0929] or phoE [b0241]
   Rhea 35023, 35024; MetaNetX MNXR95933

267. Pyridoxal transport via diffusion (extracellular)
   Pyridoxal [extracellular space] <-> Pyridoxal [periplasm]
   Genes: ompN [b1377] or ompC [b2215] or ompF [b0929] or phoE [b0241]
   Rhea 28462, 28463; MetaNetX MNXR103370

268. Pyridoxine transport via diffusion (extracellular)
   Pyridoxine [extracellular space] <-> Pyridoxine [periplasm]
   Genes: ompN [b1377] or ompC [b2215] or ompF [b0929] or phoE [b0241]
   Rhea 28470, 28471; MetaNetX MNXR103364

269. Pyridoxamine transport via diffusion (extracellular)
   Pyridoxamine [extracellular space] <-> Pyridoxamine [periplasm]
   Genes: ompN [b1377] or ompC [b2215] or ompF [b0929] or phoE [b0241]
   Rhea 28466, 28467; MetaNetX MNXR103358

270. Chitobiose transport via diffusion (extracellular to periplasm)
   N,N'-diacetylchitobiose [extracellular space] <-> N,N'-diacetylchitobiose [periplasm]
   Genes: phoE [b0241] or ompF [b0929] or ompC [b2215] or ompN [b1377] or chiP [b0681]
   Rhea 35051, 35052; MetaNetX MNXR96716

271. D-carnitine transport via diffusion (extracellular to periplasm)
   D-Carnitine [extracellular space] <-> D-Carnitine [periplasm]
   Genes: phoE [b0241] or ompN [b1377] or ompC [b2215] or ompF [b0929]
   Rhea 35067, 35068; MetaNetX MNXR96904

272. D-xylonate transport via diffusion (extracellular)
   D-Xylonate [extracellular space] <-> D-Xylonate [periplasm]
   Genes: ompF [b0929] or ompN [b1377] or ompC [b2215]

273. Pseudouridine transport via diffusion (extracellular to periplasm)
   Pseudouridine [extracellular space] <-> Pseudouridine [periplasm]
   Genes: ompC [b2215] or ompF [b0929] or ompN [b1377] or phoE [b0241]

274. Uric acid transport
   Urate [extracellular space] <-> Urate [periplasm]
   Genes: ompF [b0929] or ompC [b2215] or phoE [b0241] or ompN [b1377]

275. Fluoride transport via diffusion
   Fluoride [periplasm] <-> Fluoride [extracellular space]
   Genes: ompC [b2215] or phoE [b0241] or ompF [b0929] or ompN [b1377]

276. L cystine transport via diffusion extracellular to periplasm
   L Cystine [extracellular space] <-> L Cystine [periplasm]
   Genes: ompN [b1377] or ompF [b0929] or phoE [b0241] or ompC [b2215]
   MetaNetX MNXR97004